Taurine and hypotaurine metabolism in Nitrosomonas sp. AL212
Subsystem of Path2Models BMID000000140529, a genome-scale metabolic model of Nitrosomonas sp. AL212. It holds 5 reactions and 8 genes.
The model assigns no subsystems; reactions are grouped by the KEGG pathway of their KEGG reaction, so a group may be only a fragment of its pathway. Arrows are two-way because the pipeline did not curate directions.

1. L-Alanine:NAD+ oxidoreductase (deaminating), EC 1.4.1.1
   H2O + L-alanine zwitterion + NAD(+) <-> H(+) + NADH(2-) + NH4(+) + pyruvate  (intracellular)
   Genes: NAL212_1522 or NAL212_0299 or NAL212_1611 or MetaCyc_GHZ8_1380_MONOMER
   KEGG R00396

2. L-glutamate:NAD+ oxidoreductase (deaminating), EC 1.4.1.2, 1.4.1.3, 1.4.1.4
   H2O + NAD(+) + L-glutamate <-> H(+) + NADH(2-) + NH4(+) + 2-oxoglutarate  (intracellular)
   Genes: NAL212_0189 or NAL212_1544
   KEGG R00243

3. (5-L-glutamyl)-peptide:taurine 5-glutamyltransferase, EC 2.3.2.2
   taurine + (5-L-Glutamyl)-peptide <-> a peptide + 5-Glutamyl-taurine  (intracellular)
   Genes: NAL212_1392
   KEGG R01687

4. acetyl-CoA:phosphate acetyltransferase, EC 2.3.1.8
   CoA + acetyl phosphate(2-) <-> acetyl-CoA(4-) + phosphate  (intracellular)
   KEGG R00230

5. ATP:acetate phosphotransferase, EC 2.7.2.1, 2.7.2.15
   acetyl phosphate(2-) + ADP <-> acetate + ATP  (intracellular)
   Genes: MetaCyc_GHZ8_2227_MONOMER
   KEGG R00315

Genes: NAL212_1522, NAL212_0299, NAL212_1611, MetaCyc_GHZ8_1380_MONOMER, NAL212_1392, NAL212_0189, NAL212_1544, MetaCyc_GHZ8_2227_MONOMER